# Streptomycin biosynthesis - Brevundimonas sp. M20
KEGG pathway breu00521
Organism: Brevundimonas sp. M20 (Prokaryotes > Bacteria > Alphaproteobacteria > Brevundimonas)
Derived from the reference map by orthology, which does not show that the pathway is active here.
Only part of this genome's gene assignments is listed here.
Class: Metabolism > Biosynthesis of other secondary metabolites

Streptomycin is an aminocyclitol-aminoglycoside antibiotic produced by Streptomyces griseus. Streptomycin consists of aminocyclitol (streptidine), 6-deoxyhexose (streptose), and N-methyl-L-glucosamine moieties, which are formed by independent biosynthetic pathways. All of the moieties are derived from D-glucose. The streptidine moiety is synthesized via myo-inositol, which is then oxidized at C-1 and transaminated to give scyllo-inosamine. After phosphorylation, the compound is transamidinated by arginine. The same procedure is repeated at the C-3 position. The streptose moiety is made from D-glucose via a dTDP-glucose pathway. The exact biosynthetic route for the N-methyl-L-glucosamine moiety is unknown, though the biosynthetic gene cluster have been proposed.

## Reactions
D-Glucose => D-Glucose 6-phosphate. ATP + D-Glucose <=> ADP + D-Glucose 6-phosphate (R00299, EC 2.7.1.2). Catalysed by glucokinase: glk (FKQ52_02680).
